EcuniculiEcunIII-L (maureencarey/paradigm): genome-scale metabolic model of an organism or community that the file does not name
File gf_EcuniculiEcunIII-L.xml in the GitHub repository maureencarey/paradigm.

The model has 865 reactions, 864 metabolites and 173 genes. Metabolites by compartment: cytosol 710, extracellular space 144, periplasm 8, compartment g 1, extracellular 1.
The model file names no subsystems; reactions are grouped by the subsystem or pathway that their identifiers have in BiGG, VMH, KEGG or MetaCyc, so a group may be only a fragment of its pathway.

Subsystems (reactions, genes):
- Exchange and demand reactions: 145, 0
- Transport: 112, 18
- Glycerolipid metabolism: 100, 6
- Reactions with no subsystem: 74, 23
- Transport, extracellular: 44, 7
- Nucleotide Salvage Pathway: 37, 16
- Cofactor and Prosthetic Group Biosynthesis: 34, 23
- Glycerophospholipid metabolism: 28, 11
- tRNA charging: 20, 22
- Tyrosine, Tryptophan, and Phenylalanine Metabolism: 16, 0
- Glycolysis / Gluconeogenesis: 14, 12
- Alternate Carbon Metabolism: 13, 12
- Phospholipid Biosynthesis: 12, 12
- Lipids: 12, 3
- Membrane Lipid Metabolism: 11, 1
- Pentose phosphate pathway: 9, 7
- Glycine and Serine Metabolism: 7, 3
- Cell Envelope Biosynthesis: 7, 6
- Oxidative Phosphorylation: 7, 8
- Fatty acid activation: 7, 2
- Transport, Inner Membrane: 7, 1
- Cysteine Metabolism: 7, 7
- Folate Metabolism: 5, 2
- Sphingolipid metabolism: 5, 3
- Valine, leucine and isoleucine degradation: 5, 4
- Energy Metabolism: 5, 1
- Glutamate metabolism: 4, 2
- Nucleotides: 4, 4
- Wood Ljungadhl Pathway: 4, 0
- Methylglyoxal Metabolism: 3, 2
- Nucleotide Metabolism: 3, 3
- Lipid & Cell Wall Metabolism: 3, 2
- Alanine and Aspartate Metabolism: 3, 1
- Purine and Pyrimidine Biosynthesis: 3, 5
- Fructose and mannose metabolism: 3, 2
- Fatty Acid Metabolism: 3, 2
- Central Metabolism: 3, 1
- Folate biosynthesis: 3, 1
- Valine, leucine, and isoleucine metabolism: 3, 0
- Amino Acid Metabolism: 3, 0
- Lipopolysaccharide Biosynthesis / Recycling: 2, 1
- Biomass and maintenance functions: 2, 3
- Aminosugars metabolism: 2, 2
- Sterol Biosynthesis: 2, 2
- ATP-driven transport: 2, 1
- Glutathione metabolism: 2, 2
- N-Glycan biosynthesis: 2, 2
- Fatty Acid Degradation: 2, 2
- Pyruvate metabolism: 2, 1
- Cholesterol metabolism: 2, 2
- Methionine Metabolism: 2, 1
- Other Amino Acid Metabolism: 2, 2
- Phospholipid Metabolism: 2, 2
- Polyprenyl Metabolism: 2, 1
- One carbon pool by folate: 2, 1
- Calvin cycle/Pentose phosphate pathway: 2, 0
- Teichoic acid biosynthesis: 1, 2
- iron metabolism: 1, 1
- Gluconeogenesis: 1, 1
- Drug metabolism - other enzymes: 1, 1
- Benzoate degradation: 1, 1
- ROS Detoxification: 1, 1
- Cofactor and Prosthetic Group Metabolism: 1, 1
- Pentose and glucuronate interconversions: 1, 1
- Riboflavin metabolism: 1, 1
- Fatty acid biosynthesis: 1, 2
- Xylose Metabolism: 1, 1
- Amino sugar and nucleotide sugar metabolism: 1, 1
- Phosphate and sulfur: 1, 1
- Threonine and Lysine Metabolism: 1, 1
- Complex Alcohol Metabolism: 1, 1
- Purine metabolism: 1, 1
- Transport, Golgi Apparatus: 1, 1
- Quinone Biosynthesis: 1, 1
- Glycine, serine and threonine metabolism: 1, 1
- Nitrite metabolism: 1, 1
- Arginine and proline metabolism: 1, 1
- Anaplerotic Reactions: 1, 1
- Translation: 1, 1
- Aromatic Compound degradation: 1, 1
- Alternate Carbon, Butanediol Metabolism: 1, 2
- Amino acids and related molecules: 1, 1
- Redox Metabolism: 1, 0
- Glycolysis/Gluconeogensis/Butanoate metabolism: 1, 0
- Selenoamino acid metabolism: 1, 0
- ORN transport: 1, 0
- Phosphoglycerolipid metabolism: 1, 0
- Pyruvate metabolism;Glyoxylate metabolism: 1, 0
- Intracellular demand: 1, 0
- TCA cycle: 1, 0
- Amino acid metabolism: Valine, Leucine and Isoleucine biosynthesis: 1, 0
- Nitrogen metabolism: 1, 0
- Secondary transporters: 1, 0
- Phenylalanine, tyrosine and tryptophan biosynthesis: 1, 0
- Pyruvate Met: 1, 0
- Glyoxylate Metabolism: 1, 0
- Carbohydrates and related molecules: 1, 0
- Amino acid metabolism: Histidine metabolism: 1, 0
- Fatty acid synthesis: 1, 0
- Histidine metabolism: 1, 0
- Butanoate metabolism: 1, 0

Biomass reaction generic_biomass: 0.1364 L-Alanine + 0.1349 L-Arginine + 0.6245 L-Asparagine + 0.2994 L-Aspartate + 60.01 ATP + 0.0674 L-Cysteine + 0.1353 L-Glutamine + 0.3505 L-Glutamate + 0.1827 Glycine + 0.1063 L-Histidine + 0.3566 L-Isoleucine + 0.3405 L-Leucine + 0.5124 L-Lysine + 0.1019 L-Methionine + 0.1823 L-Phenylalanine + 0.1085 L-Proline + 0.3055 L-Serine + 0.2045 L-Threonine + 0.02095 L-Tryptophan + 0.1379 L-Tyrosine + 0.203 L-Valine => 59.81 ADP + biomass + 59.81 H+ + 59.806 Phosphate

Biomass reaction protein aggregate reaction for biomass: 0.1364 L-Alanyl-tRNA(Ala) + 0.1349 L-Arginyl-tRNA(Arg) + 0.6245 L-Asparaginyl-tRNA(Asn) + 0.2994 L-Aspartyl-tRNA(Asp) + 0.0674 L-Cysteinyl-tRNA(Cys) + 0.1 N Formylmethionyl tRNA + 0.1353 L-Glutaminyl-tRNA(Gln) + 0.3505 L-Glutamyl-tRNA(Glu) + 0.1827 Glycyl-tRNA(Gly) + 0.1063 L-Histidyl-tRNA(His) + 0.3566 L-Isoleucyl-tRNA(Ile) + 0.3405 L-Leucyl-tRNA(Leu) + 0.5124 L-Lysine-tRNA (Lys) + 0.1019 L-Methionyl-tRNA (Met) + 0.1823 L-Phenylalanyl-tRNA(Phe) + 0.1085 L-Prolyl-tRNA(Pro) + 0.3055 L-Seryl-tRNA(Ser) + 0.2045 L-Threonyl-tRNA(Thr) + 0.02095 L-Tryptophanyl-tRNA(Trp) + 0.1379 L-Tyrosyl-tRNA(Tyr) + 0.203 L-Valyl-tRNA(Val) => protein